61646.0 (lanl/friendlyNets): Propanoate metabolism
Organism: Lelliottia amnigena
8 reactions and 14 genes.
The model file names no subsystems; reactions are grouped by the subsystem or pathway that their identifiers have in BiGG, VMH, KEGG or MetaCyc, so a group may be only a fragment of its pathway.

reaction | equation | compartment | EC | gene rule | PMID
propanoyl-CoA:formate C-propanoyltransferase | CoA + 2-Oxobutyrate ⇌ Formate + Propionyl-CoA | cytosol | 2.3.1.-, 2.3.1.54 | QXZ20438.1 or QXZ20438.1 or QXZ18539.1 or QXZ18629.1 | -
propanoyl-CoA:phosphate propanoyltransferase | Phosphate + Propionyl-CoA ⇌ Propionyl phosphate + CoA | cytosol | 2.3.1.-, 2.3.1.222, 2.3.1.8 | QXZ21070.1 | -
ATP:propanoate phosphotransferase | Propionate + ATP ⇌ ADP + Propionyl phosphate | cytosol | 2.7.2.1, 2.7.2.15 | QXZ20437.1 | -
glycerone-phosphate phosphate-lyase (methylglyoxal-forming) | Glycerone-phosphate → Phosphate + 2-Oxopropanal | cytosol | 4.2.3.3 | QXZ18488.1 | -
aldose reductase (methylglyoxal) | NADPH + H+ + 2-Oxopropanal ⇌ Acetol + NADP | cytosol | 1.1.1.- | QXZ20542.1 | -
Propionyladenylate:CoA propionyltransferase | Propionyladenylate + CoA → AMP + H+ + Propionyl-CoA | cytosol | 6.2.1.1, 6.2.1.17 | QXZ19612.1 | -
(2S,3R)-3-Hydroxybutane-1,2,3-tricarboxylate hydro-lyase | Methylisocitrate ⇌ cis-2-Methylaconitate + H2O | cytosol | 4.2.1.99 | QXZ19227.1 or QXZ17710.1 | -
Propane-1,3-diol:NAD+ 1-oxidoreductase | Propanal + NADH + H+ ⇌ Optal + NAD | cytosol | 1.1.1.1, 1.1.1.202 | QXZ17631.1 or QXZ18176.1 or QXZ20348.1 or QXZ19735.1 | -